Metabolic pathways - Frateuria soli (part 4 of 7)
KEGG pathway fsg01100
Organism: Frateuria soli (Prokaryotes > Bacteria > other Gammaproteobacteria > Frateuria)
Projected from a reference pathway through KEGG orthologs, so not all of it need apply to this organism.

Reductive citrate cycle (Arnon-Buchanan cycle) (module M00173, partly present):
12) Citrate <=> (3S)-Citryl-CoA. Reaction R01322. No gene is listed for this step.
13) (3S)-Citryl-CoA <=> Oxaloacetate + Acetyl-CoA. Reaction R00354. No gene is listed for this step.

Ubiquinone biosynthesis, prokaryotes, chorismate (+ polyprenyl-PP) => ubiquinol (module M00117, partly present):
1) Chorismate <=> 4-Hydroxybenzoate. 4-Hydroxybenzoate + Pyruvate <=> Chorismate (R01302, EC 4.1.3.40). Catalysed by chorismate lyase / 3-hydroxybenzoate synthase: LQ771_15700.
2) 4-Hydroxybenzoate + all-trans-Polyprenyl diphosphate <=> 4-Hydroxy-3-polyprenylbenzoate. all-trans-Polyprenyl diphosphate + 4-Hydroxybenzoate <=> 4-Hydroxy-3-polyprenylbenzoate + Diphosphate (R05000, EC 2.5.1.39). Catalysed by 4-hydroxybenzoate polyprenyltransferase: ubiA (LQ771_14290).
3) 4-Hydroxy-3-polyprenylbenzoate <=> 2-Polyprenylphenol. 2-Polyprenylphenol + CO2 <=> 4-Hydroxy-3-polyprenylbenzoate (R04985, EC 4.1.1.98). Catalysed by 4-hydroxy-3-polyprenylbenzoate decarboxylase: LQ771_06960.
4) 2-Polyprenylphenol <=> 2-Polyprenyl-6-hydroxyphenol. Reaction R08768. No gene is listed for this step.
5) 2-Polyprenyl-6-hydroxyphenol <=> 2-Polyprenyl-6-methoxyphenol. 2-Polyprenyl-6-hydroxyphenol + S-Adenosyl-L-methionine <=> 2-Polyprenyl-6-methoxyphenol + S-Adenosyl-L-homocysteine (R08769, EC 2.1.1.222). Catalysed by 2-polyprenyl-6-hydroxyphenyl methylase / 3-demethylubiquinone-9 3-methyltransferase: ubiG (LQ771_06970), ubiG (LQ771_08975).
6) 2-Polyprenyl-6-methoxyphenol <=> 2-Methoxy-6-all-trans-polyprenyl-1,4-benzoquinol. 2-Polyprenyl-6-methoxyphenol + Oxygen <=> 2-Methoxy-6-all-trans-polyprenyl-1,4-benzoquinol + H2O (R12658, EC 1.14.13.-). Catalysed by 2-octaprenyl-6-methoxyphenol hydroxylase: ubiH (LQ771_01680).
7) 2-Methoxy-6-all-trans-polyprenyl-1,4-benzoquinol <=> 5-Methoxy-2-methyl-3-(all-trans-polyprenyl)benzene-1,4-diol. S-Adenosyl-L-methionine + 2-Methoxy-6-all-trans-polyprenyl-1,4-benzoquinol <=> S-Adenosyl-L-homocysteine + 5-Methoxy-2-methyl-3-(all-trans-polyprenyl)benzene-1,4-diol (R09737, EC 2.1.1.201). Catalysed by demethylmenaquinone methyltransferase / 2-methoxy-6-polyprenyl-1,4-benzoquinol methylase: ubiE (LQ771_15865).
8) 5-Methoxy-2-methyl-3-(all-trans-polyprenyl)benzene-1,4-diol <=> 3-Demethylubiquinol. 5-Methoxy-2-methyl-3-(all-trans-polyprenyl)benzene-1,4-diol + Reduced acceptor + Oxygen <=> 3-Demethylubiquinol + Acceptor + H2O (R12067, EC 1.14.99.60). Catalysed by 3-demethoxyubiquinol 3-hydroxylase: LQ771_01685; 3-demethoxyubiquinol 3-hydroxylase: coq7 (LQ771_00780).
9) 3-Demethylubiquinol <=> Ubiquinol. S-Adenosyl-L-methionine + 3-Demethylubiquinol <=> S-Adenosyl-L-homocysteine + Ubiquinol (R12657, EC 2.1.1.64). Catalysed by 2-polyprenyl-6-hydroxyphenyl methylase / 3-demethylubiquinone-9 3-methyltransferase: ubiG.

Methionine biosynthesis, aspartate => homoserine => methionine (module M00017, partly present):
1) L-Aspartate <=> 4-Phospho-L-aspartate. Reaction R00480 (LQ771_02315), as in step 1 of module M00016.
2) 4-Phospho-L-aspartate <=> L-Aspartate 4-semialdehyde. Reaction R02291 (LQ771_05280), as in step 2 of module M00016.
3) L-Aspartate 4-semialdehyde <=> L-Homoserine. Reaction R01773 (LQ771_11890), as in step 3 of module M00018. Alternatively: Reaction R01775 (LQ771_11890), as in step 3 of module M00018.
4) L-Homoserine <=> O-Succinyl-L-homoserine. Succinyl-CoA + L-Homoserine <=> CoA + O-Succinyl-L-homoserine (R01777, EC 2.3.1.46). Catalysed by homoserine O-acetyltransferase/O-succinyltransferase: LQ771_06560, LQ771_11900.
5) O-Succinyl-L-homoserine <=> L-Cystathionine. O-Succinyl-L-homoserine + L-Cysteine <=> L-Cystathionine + Succinate (R03260, EC 2.5.1.48). Catalysed by cystathionine gamma-synthase: metB (LQ771_11895).
6) From the product of step 3: L-Homoserine <=> O-Phospho-L-homoserine. Reaction R01771 (LQ771_14265), as in step 4 of module M00018.
7) O-Phospho-L-homoserine <=> L-Cystathionine. Reaction R13363. No gene is listed for this step.
8) L-Cystathionine <=> L-Homocysteine. Reaction R01286. No gene is listed for this step.
9) L-Homocysteine <=> L-Methionine. 5-Methyltetrahydrofolate + L-Homocysteine <=> Tetrahydrofolate + L-Methionine (R00946, EC 2.1.1.13). Catalysed by 5-methyltetrahydrofolate--homocysteine methyltransferase: metH (LQ771_04405), LQ771_04410.

C5 isoprenoid biosynthesis, non-mevalonate pathway (module M00096, partly present):
1) D-Glyceraldehyde 3-phosphate + Pyruvate <=> 1-Deoxy-D-xylulose 5-phosphate. Pyruvate + D-Glyceraldehyde 3-phosphate <=> 1-Deoxy-D-xylulose 5-phosphate + CO2 (R05636, EC 2.2.1.7). Catalysed by 1-deoxy-D-xylulose-5-phosphate synthase: dxs (LQ771_01865).
2) 1-Deoxy-D-xylulose 5-phosphate <=> 2-C-Methyl-D-erythritol 4-phosphate. 2-C-Methyl-D-erythritol 4-phosphate + NADP+ <=> 1-Deoxy-D-xylulose 5-phosphate + NADPH + H+ (R05688, EC 1.1.1.267). Catalysed by 1-deoxy-D-xylulose-5-phosphate reductoisomerase: LQ771_11405.
3) 2-C-Methyl-D-erythritol 4-phosphate <=> 4-(Cytidine 5'-diphospho)-2-C-methyl-D-erythritol. 2-C-Methyl-D-erythritol 4-phosphate + CTP <=> 4-(Cytidine 5'-diphospho)-2-C-methyl-D-erythritol + Diphosphate (R05633, EC 2.7.7.60). Catalysed by 2-C-methyl-D-erythritol 4-phosphate cytidylyltransferase: ispD (LQ771_06155).
4) 4-(Cytidine 5'-diphospho)-2-C-methyl-D-erythritol <=> 2-Phospho-4-(cytidine 5'-diphospho)-2-C-methyl-D-erythritol. 4-(Cytidine 5'-diphospho)-2-C-methyl-D-erythritol + ATP <=> 2-Phospho-4-(cytidine 5'-diphospho)-2-C-methyl-D-erythritol + ADP (R05634, EC 2.7.1.148). Catalysed by 4-diphosphocytidyl-2-C-methyl-D-erythritol kinase: ispE (LQ771_03065).
5) 2-Phospho-4-(cytidine 5'-diphospho)-2-C-methyl-D-erythritol <=> 2-C-Methyl-D-erythritol 2,4-cyclodiphosphate. 2-Phospho-4-(cytidine 5'-diphospho)-2-C-methyl-D-erythritol <=> 2-C-Methyl-D-erythritol 2,4-cyclodiphosphate + CMP (R05637, EC 4.6.1.12). Catalysed by 2-C-methyl-D-erythritol 2,4-cyclodiphosphate synthase: ispF (LQ771_06160).
6) 2-C-Methyl-D-erythritol 2,4-cyclodiphosphate <=> 1-Hydroxy-2-methyl-2-butenyl 4-diphosphate. 2-C-Methyl-D-erythritol 2,4-cyclodiphosphate + 2 Reduced ferredoxin <=> 1-Hydroxy-2-methyl-2-butenyl 4-diphosphate + H2O + 2 Oxidized ferredoxin (R08689, EC 1.17.7.1). Catalysed by (E)-4-hydroxy-3-methylbut-2-enyl-diphosphate synthase: ispG (LQ771_05655). Alternatively: 1-Hydroxy-2-methyl-2-butenyl 4-diphosphate + H2O + Oxidized flavodoxin <=> 2-C-Methyl-D-erythritol 2,4-cyclodiphosphate + Reduced flavodoxin (R10859, EC 1.17.7.3). Catalysed by (E)-4-hydroxy-3-methylbut-2-enyl-diphosphate synthase: ispG.
7) 1-Hydroxy-2-methyl-2-butenyl 4-diphosphate <=> Isopentenyl diphosphate. 1-Hydroxy-2-methyl-2-butenyl 4-diphosphate + 2 Reduced ferredoxin + 2 H+ <=> Isopentenyl diphosphate + 2 Oxidized ferredoxin + H2O (R05884, EC 1.17.7.4). Catalysed by 4-hydroxy-3-methylbut-2-en-1-yl diphosphate reductase: ispH (LQ771_04345).
8) Isopentenyl diphosphate <=> Dimethylallyl diphosphate. Reaction R01123. No gene is listed for this step.

NAD biosynthesis, tryptophan => quinolinate => NAD (module M00912, partly present):
1) L-Tryptophan <=> L-Formylkynurenine. L-Tryptophan + Oxygen <=> L-Formylkynurenine (R00678, EC 1.13.11.11). Catalysed by tryptophan 2,3-dioxygenase: LQ771_12430.
2) L-Formylkynurenine <=> L-Kynurenine. Reaction R01959. No gene is listed for this step.
3) L-Kynurenine <=> 3-Hydroxy-L-kynurenine. L-Kynurenine + Oxygen + NADPH + H+ <=> 3-Hydroxy-L-kynurenine + NADP+ + H2O (R01960, EC 1.14.13.9). Catalysed by kynurenine 3-monooxygenase: LQ771_06615.
4) 3-Hydroxy-L-kynurenine <=> 3-Hydroxyanthranilate. 3-Hydroxy-L-kynurenine + H2O <=> 3-Hydroxyanthranilate + L-Alanine (R02668, EC 3.7.1.3). Catalysed by kynureninase: kynU (LQ771_04625).
5) 3-Hydroxyanthranilate <=> 2-Amino-3-carboxymuconate semialdehyde. 3-Hydroxyanthranilate + Oxygen <=> 2-Amino-3-carboxymuconate semialdehyde (R02665, EC 1.13.11.6). Catalysed by 3-hydroxyanthranilate 3,4-dioxygenase: LQ771_06120.
6) 2-Amino-3-carboxymuconate semialdehyde <=> Quinolinate. Quinolinate + H2O <=> 2-Amino-3-carboxymuconate semialdehyde (R04293). Non-enzymatic.
7) Quinolinate <=> Nicotinate D-ribonucleotide. Reaction R03348 (nadC), as in step 3 of module M00115.
8) Nicotinate D-ribonucleotide <=> Deamino-NAD+. Reaction R03005 (nadD), as in step 4 of module M00115.
9) Deamino-NAD+ <=> NAD+. Reaction R00257 (LQ771_11745), as in step 5 of module M00115.

De novo pyrimidine biosynthesis, glutamine (+ PRPP) => UMP (module M00051, partly present):
1) L-Glutamine <=> Carbamoyl phosphate. 2 ATP + L-Glutamine + HCO3- + H2O <=> 2 ADP + Orthophosphate + L-Glutamate + Carbamoyl phosphate (R00575, EC 6.3.5.5). Catalysed by carbamoyl-phosphate synthase large subunit: carB (LQ771_05810); carbamoyl-phosphate synthase small subunit: carA (LQ771_05805).
2) Carbamoyl phosphate <=> N-Carbamoyl-L-aspartate. Carbamoyl phosphate + L-Aspartate <=> Orthophosphate + N-Carbamoyl-L-aspartate (R01397, EC 2.1.3.2). Catalysed by aspartate carbamoyltransferase catalytic subunit: LQ771_03565.
3) N-Carbamoyl-L-aspartate <=> (S)-Dihydroorotate. (S)-Dihydroorotate + H2O <=> N-Carbamoyl-L-aspartate (R01993, EC 3.5.2.3). Catalysed by dihydroorotase: pyrC (LQ771_10155).
4) (S)-Dihydroorotate <=> Orotate. (S)-Dihydroorotate + Quinone <=> Orotate + Hydroquinone (R01868, EC 1.3.5.2). Catalysed by dihydroorotate dehydrogenase: LQ771_06425.
5) Orotate + 5-Phospho-alpha-D-ribose 1-diphosphate <=> Orotidine 5'-phosphate. Orotidine 5'-phosphate + Diphosphate <=> Orotate + 5-Phospho-alpha-D-ribose 1-diphosphate (R01870, EC 2.4.2.10). Catalysed by orotate phosphoribosyltransferase: pyrE (LQ771_14600).
6) Orotidine 5'-phosphate <=> UMP. Orotidine 5'-phosphate <=> UMP + CO2 (R00965, EC 4.1.1.23). Catalysed by orotidine-5'-phosphate decarboxylase: pyrF (LQ771_11675).

Tryptophan metabolism, tryptophan => kynurenine => 2-aminomuconate (module M00038, partly present):
1) L-Tryptophan <=> L-Formylkynurenine. Reaction R00678 (LQ771_12430), as in step 1 of module M00912.
2) L-Formylkynurenine <=> L-Kynurenine. Reaction R01959. No gene is listed for this step.
3) L-Kynurenine <=> 3-Hydroxy-L-kynurenine. Reaction R01960 (LQ771_06615), as in step 3 of module M00912.
4) 3-Hydroxy-L-kynurenine <=> 3-Hydroxyanthranilate. Reaction R02668 (kynU), as in step 4 of module M00912.
5) 3-Hydroxyanthranilate <=> 2-Amino-3-carboxymuconate semialdehyde. Reaction R02665 (LQ771_06120), as in step 5 of module M00912.
6) 2-Amino-3-carboxymuconate semialdehyde <=> 2-Aminomuconate semialdehyde. 2-Amino-3-carboxymuconate semialdehyde <=> 2-Aminomuconate semialdehyde + CO2 (R04323, EC 4.1.1.45). Catalysed by aminocarboxymuconate-semialdehyde decarboxylase: LQ771_04635.
7) 2-Aminomuconate semialdehyde <=> 2-Aminomuconate. 2-Aminomuconate semialdehyde + NAD+ + H2O <=> 2-Aminomuconate + H+ + NADH (R03889, EC 1.2.1.32). Catalysed by aminomuconate-semialdehyde/2-hydroxymuconate-6-semialdehyde dehydrogenase: LQ771_09720.

Pyridoxal phosphate biosynthesis, erythrose-4P => pyridoxal-P (module M00124, partly present):
1) D-Erythrose 4-phosphate <=> 4-Phospho-D-erythronate. Reaction R01825. No gene is listed for this step.
2) 4-Phospho-D-erythronate <=> 2-Oxo-3-hydroxy-4-phosphobutanoate. Reaction R04210. No gene is listed for this step.
3) 2-Oxo-3-hydroxy-4-phosphobutanoate <=> O-Phospho-4-hydroxy-L-threonine. O-Phospho-4-hydroxy-L-threonine + 2-Oxoglutarate <=> 2-Oxo-3-hydroxy-4-phosphobutanoate + L-Glutamate (R05085, EC 2.6.1.52). Catalysed by phosphoserine aminotransferase: serC (LQ771_05675).
4) O-Phospho-4-hydroxy-L-threonine <=> 2-Amino-3-oxo-4-phosphonooxybutyrate. O-Phospho-4-hydroxy-L-threonine + NAD+ <=> 2-Amino-3-oxo-4-phosphonooxybutyrate + NADH + H+ (R05681, EC 1.1.1.262). Catalysed by 4-hydroxythreonine-4-phosphate dehydrogenase: pdxA (LQ771_01650).
5) 2-Amino-3-oxo-4-phosphonooxybutyrate <=> 3-Amino-2-oxopropyl phosphate. 2-Amino-3-oxo-4-phosphonooxybutyrate <=> 3-Amino-2-oxopropyl phosphate + CO2 (R07406, EC 1.1.1.262). Catalysed by 4-hydroxythreonine-4-phosphate dehydrogenase: pdxA.
6) 3-Amino-2-oxopropyl phosphate <=> Pyridoxine phosphate. 3-Amino-2-oxopropyl phosphate + 1-Deoxy-D-xylulose 5-phosphate <=> Pyridoxine phosphate + Orthophosphate + 2 H2O (R05838, EC 2.6.99.2). Catalysed by pyridoxine 5-phosphate synthase: LQ771_14940.
7) Pyridoxine phosphate <=> Pyridoxal phosphate. Pyridoxine phosphate + Oxygen <=> Hydrogen peroxide + Pyridoxal phosphate (R00278, EC 1.4.3.5). Catalysed by pyridoxamine 5'-phosphate oxidase: pdxH (LQ771_03520).

Pantothenate biosynthesis, valine/L-aspartate => pantothenate (module M00119, partly present):
1) L-Valine <=> 3-Methyl-2-oxobutanoic acid. L-Valine + 2-Oxoglutarate <=> 3-Methyl-2-oxobutanoic acid + L-Glutamate (R01214, EC 2.6.1.42). Catalysed by branched-chain amino acid aminotransferase: LQ771_01385.
2) 3-Methyl-2-oxobutanoic acid <=> 2-Dehydropantoate. 5,10-Methylenetetrahydrofolate + 3-Methyl-2-oxobutanoic acid + H2O <=> Tetrahydrofolate + 2-Dehydropantoate (R01226, EC 2.1.2.11). Catalysed by 3-methyl-2-oxobutanoate hydroxymethyltransferase: panB (LQ771_05170).
3) 2-Dehydropantoate <=> (R)-Pantoate. Reaction R02472. No gene is listed for this step.
4) New starting compound: L-Aspartate <=> beta-Alanine. L-Aspartate <=> beta-Alanine + CO2 (R00489, EC 4.1.1.11). Catalysed by aspartate 1-decarboxylase: LQ771_04200.
5) (R)-Pantoate + beta-Alanine <=> Pantothenate. ATP + (R)-Pantoate + beta-Alanine <=> AMP + Diphosphate + Pantothenate (R02473, EC 6.3.2.1). Catalysed by pantoate--beta-alanine ligase: panC (LQ771_05175).

Denitrification, nitrate => nitrogen (module M00529, partly present):
1) Nitrate <=> Nitrite. Reaction R00798. No gene is listed for this step.
2) Nitrite <=> Nitric oxide. Nitric oxide + H2O + Ferricytochrome c <=> Nitrite + Ferrocytochrome c + H+ (R00783, EC 1.7.2.1). Catalysed by nitrite reductase (NO-forming): nirK (LQ771_07050), nirK (LQ771_12335). Alternatively: Nitric oxide + H2O + Oxidized azurin <=> Nitrite + Reduced azurin + H+ (R00785, EC 1.7.2.1). Catalysed by nitrite reductase (NO-forming): nirK.
3) Nitric oxide <=> Nitrous oxide. 2 Nitric oxide + 2 Ferrocytochrome c + 2 H+ <=> Nitrous oxide + 2 Ferricytochrome c + H2O (R00294, EC 1.7.2.5). Catalysed by nitric oxide reductase subunit B: LQ771_06315, LQ771_06940.
4) Nitrous oxide <=> Nitrogen. Nitrogen + 2 Ferricytochrome c + H2O <=> Nitrous oxide + 2 Ferrocytochrome c + 2 H+ (R02804, EC 1.7.2.4). Catalysed by nitrous-oxide reductase: LQ771_11300.

Trehalose biosynthesis, D-glucose-1P => trehalose (module M00565, partly present):
1) D-Glucose 1-phosphate <=> ADP-glucose. Reaction R00948. No gene is listed for this step.
2) ADP-glucose <=> Amylose. Reaction R02421. No gene is listed for this step.
3) Amylose <=> Starch (R02110, EC 2.4.1.18). Catalysed by 1,4-alpha-glucan branching enzyme: glgB (LQ771_07325).
4) Starch <=> Maltodextrin. Starch + n H2O <=> (n+1) Maltodextrin (R11261, EC 3.2.1.68). Catalysed by isoamylase: glgX (LQ771_07320).
5) Maltodextrin <=> 1-alpha-D-[(1->4)-alpha-D-Glucosyl](n-1)-alpha-D-glucopyranoside (R01824, EC 5.4.99.15). Catalysed by (1->4)-alpha-D-glucan 1-alpha-D-glucosylmutase: treY (LQ771_07305).
6) 1-alpha-D-[(1->4)-alpha-D-Glucosyl](n-1)-alpha-D-glucopyranoside <=> alpha,alpha-Trehalose. 1-alpha-D-[(1->4)-alpha-D-Glucosyl](n-1)-alpha-D-glucopyranoside + H2O <=> alpha,alpha-Trehalose + Maltodextrin (R11256, EC 3.2.1.141). Catalysed by maltooligosyltrehalose trehalohydrolase: treZ (LQ771_07315).

Adenine ribonucleotide degradation, AMP => Urate (module M00958, partly present):
1) AMP <=> IMP. Reaction R00181. No gene is listed for this step.
2) IMP <=> Inosine. IMP + H2O <=> Inosine + Orthophosphate (R01126, EC 3.1.3.5). Catalysed by 5'-nucleotidase: LQ771_04445; 5'/3'-nucleotidase: surE (LQ771_06180).
3) From the substrate of step 1: AMP <=> Adenosine. AMP + H2O <=> Adenosine + Orthophosphate (R00183, EC 3.1.3.5). Catalysed by 5'-nucleotidase: LQ771_04445; 5'/3'-nucleotidase: surE.
4) Adenosine <=> Inosine. Adenosine + H2O <=> Inosine + Ammonia (R01560, EC 3.5.4.4). Catalysed by purine-nucleoside/S-methyl-5'-thioadenosine phosphorylase / adenosine deaminase: pgeF.
5) Inosine <=> Hypoxanthine. Inosine + Orthophosphate <=> Hypoxanthine + alpha-D-Ribose 1-phosphate (R01863, EC 2.4.2.1). Catalysed by purine-nucleoside/S-methyl-5'-thioadenosine phosphorylase / adenosine deaminase: pgeF.
6) Hypoxanthine <=> Xanthine. Reaction R01768 or R01769. No gene is listed for this step.
7) Xanthine <=> Urate. Reaction R02103 or R02107. No gene is listed for this step.

C1-unit interconversion, prokaryotes (module M00140, partly present):
1) Tetrahydrofolate <=> 5,10-Methylenetetrahydrofolate. 5,10-Methylenetetrahydrofolate + Glycine + H2O <=> Tetrahydrofolate + L-Serine (R00945, EC 2.1.2.1). Catalysed by glycine hydroxymethyltransferase: LQ771_11660.
2) 5,10-Methylenetetrahydrofolate <=> 5,10-Methenyltetrahydrofolate. 5,10-Methylenetetrahydrofolate + NADP+ <=> 5,10-Methenyltetrahydrofolate + NADPH (R01220, EC 1.5.1.5). Catalysed by methylenetetrahydrofolate dehydrogenase (NADP+) / methenyltetrahydrofolate cyclohydrolase: folD (LQ771_07380).
3) 5,10-Methenyltetrahydrofolate <=> 10-Formyltetrahydrofolate. 5,10-Methenyltetrahydrofolate + H2O <=> 10-Formyltetrahydrofolate + H+ (R01655, EC 3.5.4.9). Catalysed by methylenetetrahydrofolate dehydrogenase (NADP+) / methenyltetrahydrofolate cyclohydrolase: folD.
4) 10-Formyltetrahydrofolate <=> Tetrahydrofolate. Reaction R00943. No gene is listed for this step.

Serine biosynthesis, glycerate-3P => serine (module M00020, partly present):
1) 3-Phospho-D-glycerate <=> 3-Phosphonooxypyruvate. 3-Phospho-D-glycerate + NAD+ <=> 3-Phosphonooxypyruvate + NADH + H+ (R01513, EC 1.1.1.95). Catalysed by D-3-phosphoglycerate dehydrogenase / 2-oxoglutarate reductase: serA (LQ771_10565).
2) 3-Phosphonooxypyruvate <=> O-Phospho-L-serine. O-Phospho-L-serine + 2-Oxoglutarate <=> 3-Phosphonooxypyruvate + L-Glutamate (R04173, EC 2.6.1.52). Catalysed by phosphoserine aminotransferase: serC.
3) O-Phospho-L-serine <=> L-Serine. Reaction R00582. No gene is listed for this step.

C10-C20 isoprenoid biosynthesis, bacteria (module M00364, partly present):
1) Dimethylallyl diphosphate + Isopentenyl diphosphate <=> Geranyl diphosphate. Dimethylallyl diphosphate + Isopentenyl diphosphate <=> Diphosphate + Geranyl diphosphate (R01658, EC 2.5.1.1). Catalysed by farnesyl diphosphate synthase: LQ771_11485.
2) Geranyl diphosphate + Isopentenyl diphosphate <=> trans,trans-Farnesyl diphosphate. Geranyl diphosphate + Isopentenyl diphosphate <=> Diphosphate + trans,trans-Farnesyl diphosphate (R02003, EC 2.5.1.10). Catalysed by farnesyl diphosphate synthase: LQ771_11485.
3) trans,trans-Farnesyl diphosphate + Isopentenyl diphosphate <=> Geranylgeranyl diphosphate. Reaction R02061. No gene is listed for this step.

Galactose degradation, Leloir pathway, galactose => alpha-D-glucose-1P (module M00632, partly present):
1) D-Galactose <=> alpha-D-Galactose (R10619, EC 5.1.3.3). Catalysed by aldose 1-epimerase: LQ771_14380.
2) alpha-D-Galactose <=> alpha-D-Galactose 1-phosphate. Reaction R01092. No gene is listed for this step.
3) alpha-D-Galactose 1-phosphate + UDP-glucose <=> UDP-alpha-D-galactose + D-Glucose 1-phosphate. Reaction R00955. No gene is listed for this step.
4) UDP-alpha-D-galactose <=> UDP-glucose. UDP-glucose <=> UDP-alpha-D-galactose (R00291, EC 5.1.3.2). Catalysed by UDP-glucose 4-epimerase: galE (LQ771_00045).

Glycogen degradation, glycogen => glucose-6P (module M00855, partly present):
1) Starch <=> D-Glucose 1-phosphate. Starch + Orthophosphate <=> Amylose + D-Glucose 1-phosphate (R02111, EC 2.4.1.1). Catalysed by glycogen phosphorylase: glgP (LQ771_07085); 4-alpha-glucanotransferase: malQ (LQ771_07310).
2) D-Glucose 1-phosphate <=> D-Glucose 6-phosphate (R08639, EC 5.4.2.2). Catalysed by phosphomannomutase / phosphoglucomutase: LQ771_14610.

Guanine ribonucleotide degradation, GMP => Urate (module M00959, partly present):
1) GMP <=> Guanosine. GMP + H2O <=> Guanosine + Orthophosphate (R01227, EC 3.1.3.5). Catalysed by 5'-nucleotidase: LQ771_04445; 5'/3'-nucleotidase: surE.
2) Guanosine <=> Guanine. Guanosine + Orthophosphate <=> Guanine + alpha-D-Ribose 1-phosphate (R02147, EC 2.4.2.1). Catalysed by purine-nucleoside/S-methyl-5'-thioadenosine phosphorylase / adenosine deaminase: pgeF.
3) Guanine <=> Xanthine. Reaction R01676. No gene is listed for this step.
4) Xanthine <=> Urate. Reaction R02103 or R02107. No gene is listed for this step.

UDP-GalNAcA biosynthesis, UDP-GlcNAc => UDP-GalNAcA (module M01036, partly present):
1) UDP-N-acetyl-alpha-D-glucosamine <=> UDP-N-acetyl-2-amino-2-deoxy-D-glucuronate. UDP-N-acetyl-alpha-D-glucosamine + 2 NAD+ + H2O <=> UDP-N-acetyl-2-amino-2-deoxy-D-glucuronate + 2 NADH + 2 H+ (R00421, EC 1.1.1.136). Catalysed by UDP-N-acetyl-D-glucosamine/UDP-N-acetyl-D-galactosamine dehydrogenase: LQ771_09950.
2) UDP-N-acetyl-2-amino-2-deoxy-D-glucuronate <=> UDP-N-acetyl-D-galactosaminuronic acid. Reaction R08706. No gene is listed for this step.
3) From the substrate of step 1: UDP-N-acetyl-alpha-D-glucosamine <=> UDP-N-acetyl-D-galactosamine. Reaction R00418. No gene is listed for this step.
4) UDP-N-acetyl-D-galactosamine <=> UDP-N-acetyl-D-galactosaminuronic acid. UDP-N-acetyl-D-galactosamine + 2 NAD+ + H2O <=> UDP-N-acetyl-D-galactosaminuronic acid + 2 NADH + 2 H+ (R06894, EC 1.1.1.-). Catalysed by UDP-N-acetyl-D-glucosamine/UDP-N-acetyl-D-galactosamine dehydrogenase: LQ771_09950.

Further reactions:
- 3-Oxopropanoate <=> 3-Hydroxypropanoate. 3-Hydroxypropanoate + NADP+ <=> 3-Oxopropanoate + NADPH + H+ (R09289, EC 1.1.1.-). Catalysed by 3-hydroxypropanoate dehydrogenase: LQ771_13145.
- 3-Hydroxypropionyl-CoA <=> Propenoyl-CoA. 3-Hydroxypropionyl-CoA <=> Propenoyl-CoA + H2O (R03045, EC 4.2.1.17). Catalysed by 3-hydroxyacyl-CoA dehydrogenase / enoyl-CoA hydratase / 3-hydroxybutyryl-CoA epimerase: LQ771_07990.
- Propenoyl-CoA <=> Propanoyl-CoA. Propanoyl-CoA + NADP+ <=> Propenoyl-CoA + NADPH + H+ (R00919, EC 1.3.1.-). Catalysed by acrylyl-CoA reductase (NADPH): LQ771_08575.
- 2-Hydroxymuconate semialdehyde <=> 2-Hydroxymuconate. 2-Hydroxymuconate semialdehyde + NAD+ + H2O <=> 2-Hydroxymuconate + NADH + H+ (R02762, EC 1.2.1.85). Catalysed by aminomuconate-semialdehyde/2-hydroxymuconate-6-semialdehyde dehydrogenase: LQ771_09720.
- 2-Hydroxymuconate <=> gamma-Oxalocrotonate (R03966, EC 5.3.2.6). Catalysed by 4-oxalocrotonate tautomerase: LQ771_06785.
- 2-Hydroxy-5-methyl-cis,cis-muconic semialdehyde <=> 2-Hydroxy-5-methyl-cis,cis-muconate. 2-Hydroxy-5-methyl-cis,cis-muconic semialdehyde + NAD+ + H2O <=> 2-Hydroxy-5-methyl-cis,cis-muconate + NADH + H+ (R05353, EC 1.2.1.85). Catalysed by aminomuconate-semialdehyde/2-hydroxymuconate-6-semialdehyde dehydrogenase: LQ771_09720.
- 2-Hydroxy-5-methyl-cis,cis-muconate <=> 2-Oxo-5-methyl-cis-muconate (R05389, EC 5.3.2.6). Catalysed by 4-oxalocrotonate tautomerase: LQ771_06785.
- 3-Oxo-OPC8-CoA <=> OPC6-CoA. OPC6-CoA + Acetyl-CoA <=> CoA + 3-Oxo-OPC8-CoA (R07891, EC 2.3.1.16). Catalysed by acetyl-CoA acyltransferase: LQ771_07435.
- 3-Oxo-OPC6-CoA <=> OPC4-CoA. OPC4-CoA + Acetyl-CoA <=> CoA + 3-Oxo-OPC6-CoA (R07895, EC 2.3.1.16). Catalysed by acetyl-CoA acyltransferase: LQ771_07435.
- 3-Oxo-OPC4-CoA <=> (+)-7-Isojasmonic acid CoA. (+)-7-Isojasmonic acid CoA + Acetyl-CoA <=> CoA + 3-Oxo-OPC4-CoA (R07899, EC 2.3.1.16). Catalysed by acetyl-CoA acyltransferase: LQ771_07435.
- Acetoacetyl-CoA <=> (R)-3-Hydroxybutanoyl-CoA. (R)-3-Hydroxybutanoyl-CoA + NADP+ <=> Acetoacetyl-CoA + NADPH + H+ (R01977, EC 1.1.1.36). Catalysed by acetoacetyl-CoA reductase: phbB (LQ771_10810).
- D-Erythrose 4-phosphate + Glycerone phosphate <=> Sedoheptulose 1,7-bisphosphate. Sedoheptulose 1,7-bisphosphate <=> Glycerone phosphate + D-Erythrose 4-phosphate (R01829, EC 4.1.2.13). Catalysed by fructose-bisphosphate aldolase, class I: LQ771_12230.
- Uroporphyrinogen III <=> Precorrin 2. 2 S-Adenosyl-L-methionine + Uroporphyrinogen III <=> 2 S-Adenosyl-L-homocysteine + Precorrin 2 (R03194, EC 2.1.1.107). Catalysed by uroporphyrin-III C-methyltransferase: LQ771_13310.
- (S)-3-Methyl-2-oxopentanoic acid <=> L-Isoleucine. L-Isoleucine + 2-Oxoglutarate <=> (S)-3-Methyl-2-oxopentanoic acid + L-Glutamate (R02199, EC 2.6.1.42). Catalysed by branched-chain amino acid aminotransferase: LQ771_01385.
- Glutaryl-CoA <=> Crotonoyl-CoA. Glutaryl-CoA + Electron-transferring flavoprotein <=> Crotonoyl-CoA + Reduced electron-transferring flavoprotein + CO2 (R02488, EC 1.3.8.6). Catalysed by glutaryl-CoA dehydrogenase: LQ771_04460.
- 1,4-Dihydroxy-2-naphthoyl-CoA <=> 1,4-Dihydroxy-2-naphthoate. 1,4-Dihydroxy-2-naphthoyl-CoA + H2O <=> 1,4-Dihydroxy-2-naphthoate + CoA (R07262, EC 3.1.2.28). Catalysed by 1,4-dihydroxy-2-naphthoyl-CoA hydrolase: LQ771_13340.
- L-Lysine <=> D-Lysine (R00460, EC 5.1.1.10). Catalysed by amino-acid racemase: LQ771_09250.
- L-2-Aminoadipate 6-semialdehyde <=> L-2-Aminoadipate (R13037). Catalysed by L-aminoadipate-semialdehyde dehydrogenase: LQ771_06440.
- Hydroxypyruvate <=> D-Glycerate. D-Glycerate + NAD+ <=> Hydroxypyruvate + NADH + H+ (R01388, EC 1.1.1.81). Catalysed by glyoxylate/hydroxypyruvate/2-ketogluconate reductase: LQ771_05275.
- 2-Phosphoglycolate <=> Glycolate. 2-Phosphoglycolate + H2O <=> Glycolate + Orthophosphate (R01334, EC 3.1.3.18). Catalysed by phosphoglycolate phosphatase: LQ771_12215.
- Glycolate + Oxygen <=> Glyoxylate + Hydrogen peroxide (R00475, EC 1.1.3.15). Catalysed by glycolate dehydrogenase iron-sulfur subunit: LQ771_00785.
- Hydroxypyruvate <=> D-Glycerate. D-Glycerate + NADP+ <=> Hydroxypyruvate + NADPH + H+ (R01392, EC 1.1.1.79, 1.1.1.81). Catalysed by glyoxylate/hydroxypyruvate/2-ketogluconate reductase: LQ771_05275.
- D-Glycerate <=> 3-Phospho-D-glycerate. ATP + D-Glycerate <=> ADP + 3-Phospho-D-glycerate (R01514, EC 2.7.1.31). Catalysed by D-glycerate 3-kinase: LQ771_03515.
- alpha-D-Sedoheptulopyranose 7-phosphate <=> 2-epi-5-epi-Valiolone. alpha-D-Sedoheptulopyranose 7-phosphate <=> 2-epi-5-epi-Valiolone + Orthophosphate (R10937, EC 4.2.3.152). Catalysed by 2-epi-5-epi-valiolone synthase: LQ771_06975.
- 4-Amino-5-hydroxymethyl-2-methylpyrimidine diphosphate + 2-(2-Carboxy-4-methylthiazol-5-yl)ethyl phosphate <=> Thiamin monophosphate. 4-Amino-5-hydroxymethyl-2-methylpyrimidine diphosphate + 2-(2-Carboxy-4-methylthiazol-5-yl)ethyl phosphate <=> Thiamin monophosphate + Diphosphate + CO2 (R10712, EC 2.5.1.3). Catalysed by thiamine-phosphate pyrophosphorylase: thiE (LQ771_12970).
- Thiamin monophosphate <=> Thiamin diphosphate. ATP + Thiamin monophosphate <=> ADP + Thiamin diphosphate (R00617, EC 2.7.4.16). Catalysed by thiamine-monophosphate kinase: thiL (LQ771_11615).
- Demethylmenaquinol <=> Menaquinol. Demethylmenaquinol + S-Adenosyl-L-methionine <=> Menaquinol + S-Adenosyl-L-homocysteine (R09736, EC 2.1.1.163). Catalysed by demethylmenaquinone methyltransferase / 2-methoxy-6-polyprenyl-1,4-benzoquinol methylase: ubiE.
- Cob(II)yrinate a,c diamide <=> Adenosyl cobyrinate a,c diamide. 2 ATP + 2 Cob(II)yrinate a,c diamide + [Reduced NADPH---hemoprotein reductase] <=> 2 Triphosphate + 2 Adenosyl cobyrinate a,c diamide + [Oxidized NADPH---hemoprotein reductase] (R12184, EC 2.5.1.17). Catalysed by cob(I)alamin adenosyltransferase: LQ771_01670.
- trans-Cinnamate <=> cis-3-(3-Carboxyethenyl)-3,5-cyclohexadiene-1,2-diol. trans-Cinnamate + Oxygen + NADH + H+ <=> cis-3-(3-Carboxyethenyl)-3,5-cyclohexadiene-1,2-diol + NAD+ (R06783, EC 1.14.12.19). Catalysed by 3-phenylpropionate/trans-cinnamate dioxygenase ferredoxin reductase component: LQ771_13380; 3-phenylpropionate/trans-cinnamate dioxygenase ferredoxin component: LQ771_09905.
- 5-Carboxy-2-pentenoyl-CoA <=> (3S)-3-Hydroxyadipyl-CoA. 5-Carboxy-2-pentenoyl-CoA + H2O <=> (3S)-3-Hydroxyadipyl-CoA (R06942, EC 4.2.1.17). Catalysed by 3-hydroxyacyl-CoA dehydrogenase / enoyl-CoA hydratase / 3-hydroxybutyryl-CoA epimerase: LQ771_07990.
- (3S)-3-Hydroxyadipyl-CoA <=> 3-Oxoadipyl-CoA. (3S)-3-Hydroxyadipyl-CoA + NAD+ <=> 3-Oxoadipyl-CoA + NADH + H+ (R06941, EC 1.1.1.35). Catalysed by 3-hydroxyacyl-CoA dehydrogenase / enoyl-CoA hydratase / 3-hydroxybutyryl-CoA epimerase: LQ771_07990.
- 3-Oxoadipyl-CoA <=> Succinyl-CoA. Succinyl-CoA + Acetyl-CoA <=> CoA + 3-Oxoadipyl-CoA (R00829, EC 2.3.1.16). Catalysed by acetyl-CoA acyltransferase: LQ771_07435.
- Coproporphyrin III <=> Fe-coproporphyrin III. Fe-coproporphyrin III + 2 H+ <=> Coproporphyrin III + Fe2+ (R11329, EC 4.99.1.9). Catalysed by protoporphyrin/coproporphyrin ferrochelatase: hemH.
- Oxaloacetate <=> L-Aspartate. L-Aspartate + 2-Oxoglutarate <=> Oxaloacetate + L-Glutamate (R00355, EC 2.6.1.1). Catalysed by aspartate aminotransferase: LQ771_09515.
- Pyruvate <=> L-Alanine. L-Alanine + 2-Oxoglutarate <=> Pyruvate + L-Glutamate (R00258, EC 2.6.1.2). Catalysed by alanine-synthesizing transaminase: LQ771_00390.
- Anthraniloyl-CoA <=> 2-Methylquinolin-4-ol. Anthraniloyl-CoA + 2 Malonyl-CoA <=> 2-Methylquinolin-4-ol + 3 CO2 + 3 CoA (R12049, EC 2.3.1.-). Catalysed by acyl carrier protein: acpP (LQ771_08780), LQ771_15705.
- Indoleglycerol phosphate <=> Indole. Indoleglycerol phosphate <=> Indole + D-Glyceraldehyde 3-phosphate (R02340, EC 4.2.1.20). Catalysed by tryptophan synthase alpha chain: trpA; tryptophan synthase beta chain: trpB.
- Acetate <=> Acetyl phosphate. ATP + Acetate <=> ADP + Acetyl phosphate (R00315, EC 2.7.2.1). Catalysed by acetate kinase: LQ771_07270.
- Acetate <=> Acetyl-CoA. ATP + Acetate + CoA <=> AMP + Diphosphate + Acetyl-CoA (R00235, EC 6.2.1.1). Catalysed by acetyl-CoA synthetase: acs (LQ771_14930).
- 5,10-Methylenetetrahydrofolate <=> 5-Methyltetrahydrofolate. 5-Methyltetrahydrofolate + NAD+ <=> 5,10-Methylenetetrahydrofolate + NADH + H+ (R07168, EC 1.5.1.54). Catalysed by methylenetetrahydrofolate reductase (NADH): metF (LQ771_01395).
- Thiamin monophosphate <=> Thiamine. Thiamin monophosphate + H2O <=> Thiamine + Orthophosphate (R02135, EC 3.1.3.100). Catalysed by ribosome biogenesis GTPase / thiamine phosphate phosphatase: rsgA (LQ771_00395).
- 2-trans,6-trans-Farnesal <=> Farnesoic acid. 2-trans,6-trans-Farnesal + NAD+ + H2O <=> Farnesoic acid + NADH + H+ (R08146, EC 1.2.1.3). Catalysed by aldehyde dehydrogenase (NAD+): LQ771_08375.
- L-Threonine <=> 2-Oxobutanoate. L-Threonine <=> 2-Oxobutanoate + Ammonia (R00996, EC 4.3.1.19). Catalysed by threonine dehydratase: LQ771_14375.
- (Gal)1 (GlcNAc)2 (S)1 <=> (Gal)1 (GlcNAc)1 (S)1. G13074 + H2O <=> G01391 + N-Acetyl-D-glucosamine (R07809, EC 3.2.1.52). Catalysed by hexosaminidase: LQ771_14220.
